One subsystem of Path2Models BMID000000142534, a genome-scale metabolic model of Enterobacter cloacae subsp. dissolvens SDM: 6 reactions and 3 genes.
The model assigns no subsystems; reactions are grouped by the KEGG pathway of their KEGG reaction, so a group may be only a fragment of its pathway. Arrows are two-way because the pipeline did not curate directions.

- H(+) + NADH(2-) + acetyl-CoA(4-) <-> CoA + acetaldehyde + NAD(+) in the intracellular. acetaldehyde:NAD+ oxidoreductase (CoA-acetylating) (EC 1.2.1.10), encoded by A3UG_13005.
- H(+) + NADH(2-) + biphenyl + dioxygen <-> (1S,2R)-3-phenylcyclohexa-3,5-diene-1,2-diol + NAD(+) in the intracellular. biphenyl,NADH2:oxygen oxidoreductase (2,3-hydroxylating) (EC 1.14.12.18), encoded by A3UG_18830.
- H(+) + biphenyl + dioxygen + NADPH <-> (1S,2R)-3-phenylcyclohexa-3,5-diene-1,2-diol + NADP(+) in the intracellular. biphenyl,NADH:oxygen oxidoreductase (2,3-hydroxylating) (EC 1.14.12.18), encoded by A3UG_18830.
- H(+) + dioxygen + NADPH + 4-chlorobiphenyl <-> NADP(+) + (1S,2R)-3-(4-chlorophenyl)cyclohexa-3,5-diene-1,2-diol in the intracellular. R05262 (EC 1.14.12.18), encoded by A3UG_18830.
- H(+) + NADH(2-) + dioxygen + 4-chlorobiphenyl <-> (1S,2R)-3-(4-chlorophenyl)cyclohexa-3,5-diene-1,2-diol + NAD(+) in the intracellular. biphenyl,NADH:oxygen oxidoreductase (2,3-hydroxylating) (EC 1.14.12.18), encoded by A3UG_18830.
- (3E)-2-oxohex-3-enedioate <-> (3E)-2-oxohex-3-enedioate in the intracellular. R03966 (EC 5.3.2.-, 5.3.2.6), encoded by A3UG_11940.

Subsystem: Dioxin degradation